A KEGG organism pathway
Organism: Campylobacter jejuni subsp. jejuni S3 (Prokaryotes > Bacteria > Campylobacterota > Campylobacter)
Derived from the reference map by orthology, which does not show that the pathway is active here.

[Reaction sequence 1 (genes listed for only part of it)]
1. Pyruvate => (R)-2-Methylmalate. Reaction R07399. No gene is listed for this step.
2. (R)-2-Methylmalate <=> 2-Methylmaleate. (R)-2-Methylmalate <=> 2-Methylmaleate + H2O (R03896, EC 4.2.1.35). Catalysed by 3-isopropylmalate/(R)-2-methylmalate dehydratase large subunit: leuC (CJS3_1796); 3-isopropylmalate/(R)-2-methylmalate dehydratase small subunit: leuD (CJS3_1795).
3. 2-Methylmaleate <=> D-erythro-3-Methylmalate. 2-Methylmaleate + H2O <=> D-erythro-3-Methylmalate (R03898, EC 4.2.1.35). Catalysed by 3-isopropylmalate/(R)-2-methylmalate dehydratase large subunit: leuC; 3-isopropylmalate/(R)-2-methylmalate dehydratase small subunit: leuD.
4. D-erythro-3-Methylmalate <=> 2-Oxobutanoate. 2-Oxobutanoate + CO2 + NADH + H+ <=> D-erythro-3-Methylmalate + NAD+ (R00994, EC 1.1.1.85). Catalysed by 3-isopropylmalate dehydrogenase: leuB (CJS3_1797).

[Further reactions]
- Pyruvate => (S)-2-Acetolactate. (S)-2-Acetolactate + CO2 <=> 2 Pyruvate (R00226, EC 2.2.1.6). Catalysed by acetolactate synthase I/II/III large subunit: ilvB (CJS3_0564); acetolactate synthase I/III small subunit: ilvH (CJS3_0565).
- Itaconate <=> Itaconyl-CoA. ATP + Itaconate + CoA <=> ADP + Orthophosphate + Itaconyl-CoA (R02404, EC 6.2.1.5). Catalysed by succinyl-CoA synthetase alpha subunit: sucD (CJS3_0524); succinyl-CoA synthetase beta subunit: sucC (CJS3_0523).

Name of this pathway: C5-Branched dibasic acid metabolism - Campylobacter jejuni subsp. jejuni S3
KEGG pathway cjs00660
Class: Metabolism > Carbohydrate metabolism
